Tyrosine, Tryptophan, and Phenylalanine Metabolism in an organism or community that the file does not name
Subsystem of SRR9219867.asm1 (Gibbons-Lab/2021_microbiome_course_data), a genome-scale metabolic model of an organism or community that the file does not name. It holds 24 reactions and 37 genes.
The model file names no subsystems; reactions are grouped by the subsystem or pathway that their identifiers have in BiGG, VMH, KEGG or MetaCyc, so a group may be only a fragment of its pathway.

- D-Erythrose 4-phosphate + H2O + Phosphoenolpyruvate => 2-Dehydro-3-deoxy-D-arabino-heptonate 7-phosphate + Phosphate in the cytosol. 3-deoxy-D-arabino-heptulosonate 7-phosphate synthetase (EC 2.5.1.54), encoded by k141_203_128 or k141_80_70 or k141_88_13.
- 2-Dehydro-3-deoxy-D-arabino-heptonate 7-phosphate => 3-Dehydroquinate + Phosphate in the cytosol. 3-dehydroquinate synthase (EC 4.2.3.4), encoded by k141_187_46 or k141_48_1.
- 3-Dehydroquinate => 3-Dehydroshikimate + H2O in the cytosol. 3-dehydroquinate dehydratase, irreversible (EC 4.2.1.10), encoded by k141_19_5 or k141_234_3 or k141_32_4 or k141_48_1.
- 3-Dehydroshikimate + H+ + NADPH <=> NADP+ + Shikimate in the cytosol. Shikimate dehydrogenase (EC 1.1.1.25, 1.1.1.282), encoded by k141_149_45 or k141_234_4 or k141_48_1 or k141_53_7.
- ATP + Shikimate => ADP + H+ + Shikimate 5-phosphate in the cytosol. Shikimate kinase (EC 2.7.1.71), encoded by k141_187_46 or k141_187_47 or k141_222_40 or k141_48_1.
- Phosphoenolpyruvate + Shikimate 5-phosphate <=> 5-O-(1-Carboxyvinyl)-3-phosphoshikimate + Phosphate in the cytosol. 3-phosphoshikimate 1-carboxyvinyltransferase (EC 2.5.1.19), encoded by k141_48_1.
- 5-O-(1-Carboxyvinyl)-3-phosphoshikimate => Chorismate + Phosphate in the cytosol. Chorismate synthase (EC 4.2.3.5), encoded by k141_91_144.
- Chorismate + L-Glutamine => Anthranilate + L-Glutamate + H+ + Pyruvate in the cytosol. Anthranilate synthase (EC 4.1.3.27), encoded by k141_187_23 or k141_247_6 or k141_247_7 or (k141_187_23 and k141_247_7) or (k141_187_23 and k141_88_119) or (k141_190_68 and k141_247_7) or (k141_247_6 and k141_247_7).
- Anthranilate + 5-Phospho-alpha-D-ribose 1-diphosphate => Diphosphate + N-(5-Phospho-D-ribosyl)anthranilate in the cytosol. Anthranilate phosphoribosyltransferase (EC 2.4.2.18), encoded by k141_247_6 or k141_247_7.
- N-(5-Phospho-D-ribosyl)anthranilate => 1-(2-Carboxyphenylamino)-1-deoxy-D-ribulose 5-phosphate in the cytosol. Phosphoribosylanthranilate isomerase (irreversible) (EC 5.3.1.24), encoded by k141_190_67 or k141_247_5.
- 1-(2-Carboxyphenylamino)-1-deoxy-D-ribulose 5-phosphate + H+ => C'-(3-Indolyl)-glycerol 3-phosphate + CO2 + H2O in the cytosol. Indole-3-glycerol-phosphate synthase (EC 4.1.1.48), encoded by k141_187_23 or k141_247_5.
- C'-(3-Indolyl)-glycerol 3-phosphate + L-Serine => Glyceraldehyde 3-phosphate + H2O + L-Tryptophan in the cytosol. Tryptophan synthase (indoleglycerol phosphate) (EC 4.2.1.20), encoded by k141_247_3 or k141_247_4 or (k141_247_3 and k141_247_4).
- H2O + L-Tryptophan <=> Indole + Ammonium + Pyruvate in the cytosol. Tryptophanase (L-tryptophan) (EC 4.1.99.1), encoded by k141_216_2.
- Indole + L-Serine => H2O + L-Tryptophan in the cytosol. Tryptophan synthase (indole) (EC 4.2.1.122, 4.2.1.20), encoded by k141_247_4 or (k141_247_3 and k141_247_4).
- C'-(3-Indolyl)-glycerol 3-phosphate => Glyceraldehyde 3-phosphate + Indole in the cytosol. Tryptophan synthase (indoleglycerol phosphate) (EC 4.1.2.8, 4.2.1.20), encoded by k141_247_3 or k141_247_4 or (k141_247_3 and k141_247_4).
- 2-Oxoglutarate + L-Phenylalanine <=> L-Glutamate + Phenylpyruvate in the cytosol. Phenylalanine transaminase (EC 2.6.1.1, 2.6.1.5, 2.6.1.57, 2.6.1.9), encoded by k141_140_4 or k141_14_20 or k141_190_70 or k141_197_27 or k141_234_75 or k141_273_60 or k141_4_28 or k141_81_19 or k141_84_6 or k141_91_103.
- 2-Oxoglutarate + L-Tyrosine <=> 3-(4-Hydroxyphenyl)pyruvate + L-Glutamate in the cytosol. Tyrosine transaminase (EC 2.6.1.1, 2.6.1.5, 2.6.1.57, 2.6.1.9), encoded by k141_140_4 or k141_14_20 or k141_190_70 or k141_197_27 or k141_234_75 or k141_273_60 or k141_4_28 or k141_81_19 or k141_84_6 or k141_91_103.
- 3-(4-Hydroxyphenyl)pyruvate + L-Glutamate => 2-Oxoglutarate + L-Tyrosine in the cytosol. Tyrosine transaminase  irreversible (EC 2.6.1.1, 2.6.1.5, 2.6.1.57, 2.6.1.9), encoded by k141_197_27 or k141_81_19.
- Chorismate => Prephenate in the cytosol. Chorismate mutase (EC 5.4.99.5), encoded by k141_80_71 or k141_80_72.
- NAD+ + Prephenate => 3-(4-Hydroxyphenyl)pyruvate + CO2 + NADH in the cytosol. Prephenate dehydrogenase (EC 1.3.1.12), encoded by k141_80_71.
- H+ + Prephenate => CO2 + H2O + Phenylpyruvate in the cytosol. Prephenate dehydratase (EC 4.2.1.51, 4.2.1.91), encoded by k141_80_72.
- NAD+ + Quinate => 3-Dehydroquinate + H+ + NADH in the cytosol. Quinate dehydrogenase (EC 1.1.1.24, 1.1.1.282), encoded by k141_234_4.
- NADP+ + Quinate => 3-Dehydroquinate + H+ + NADPH in the cytosol. Quinate dehydrogenase (NADP), encoded by k141_234_4.
- H2O + Phosphotyrosine => Phosphate + L-Tyrosine in the periplasm. Phospho-L-tyrosine phosphatase (periplasmic), encoded by k141_81_17.